AGORA2 Streptococcus agalactiae LMG 15083: O-glycan degradation
Organism: Streptococcus agalactiae LMG 15083
4 reactions and 1 gene.

- CMP-N-acetyl-beta-neuraminate(2-) + ganglioside GM1 <=> CMP + GD1b + H+ in the cytosol. GD1b synthase, encoded by SAG0082_RS0108780.
- N-Acetyl-D-galactosaminyl-1,4-beta-N-acetylneuraminyl-2,3-alpha-D- galactosyl-1,4-beta-D-glucosylceramide + CMP-N-acetyl-beta-neuraminate(2-) <=> CMP + GD2 + H+ in the cytosol. GD2 synthase, encoded by SAG0082_RS0108780.
- CMP-N-acetyl-beta-neuraminate(2-) + GT1a <=> CMP + GQ1 + H+ in the cytosol. GQ1 synthase, encoded by SAG0082_RS0108780.
- CMP-N-acetyl-beta-neuraminate(2-) + N-acetylneuraminosyl-D-galactosyl-N-acetyl-D-galactosaminyl-(N-acetylneuraminosyl)-D-galactosyl-D-glucosylceramide dianion <=> CMP + GT1b + H+ in the cytosol. GT1b synthase, encoded by SAG0082_RS0108780.